One subsystem of AGORA2 Erysipelatoclostridium nov ERR2221185, a genome-scale metabolic model of Erysipelatoclostridium nov ERR2221185, version 2.01: 31 reactions and 31 genes.

reaction | equation | compartment | EC | gene rule | PMID
6-phospho-beta-glucosidase | H2O + Salicin 6-phosphate -> 2-(Hydroxymethyl)phenol + D-Glucose 6-phosphate | cytosol | 3.2.1.86 | ERR2221185.contigs.RAST.CDS.2605 | -
alpha-D-Glucose 6-phosphate ketol-isomerase | D-Glucose 6-phosphate <-> beta-D-glucose 6-phosphate | cytosol | 5.3.1.9 | ERR2221185.contigs.RAST.CDS.300 | -
beta-D-Glucose 6-phosphate ketol-isomerase | beta-D-glucose 6-phosphate <-> D-Fructose 6-phosphate | cytosol | 5.3.1.9 | ERR2221185.contigs.RAST.CDS.300 | -
Phosphofructokinase | ATP + D-Fructose 6-phosphate -> ADP + D-Fructose 1,6-bisphosphate + H+ | cytosol | 2.7.1.11 | ERR2221185.contigs.RAST.CDS.1095 or ERR2221185.contigs.RAST.CDS.1320 or ERR2221185.contigs.RAST.CDS.1082 or ERR2221185.contigs.RAST.CDS.2086 or ERR2221185.contigs.RAST.CDS.2706 | -
Fructose-Bisphosphate Aldolase | D-Fructose 1,6-bisphosphate <-> Dihydroxyacetone phosphate + Glyceraldehyde 3-phosphate | cytosol | 4.1.2.13 | ERR2221185.contigs.RAST.CDS.2640 | -
Triose-Phosphate Isomerase | Dihydroxyacetone phosphate <-> Glyceraldehyde 3-phosphate | cytosol | 5.3.1.1 | ERR2221185.contigs.RAST.CDS.1555 | -
Glyceraldehyde-3-Phosphate Dehydrogenase | Glyceraldehyde 3-phosphate + NAD+ + phosphate <-> 3-Phospho-D-glyceroyl phosphate + H+ + NADH | cytosol | 1.2.1.12, 1.2.1.59 | ERR2221185.contigs.RAST.CDS.2586 | -
Acylphosphatase | 3-Phospho-D-glyceroyl phosphate + H2O -> 3-Phospho-D-glycerate + H+ + phosphate | cytosol | 3.6.1.7 | ERR2221185.contigs.RAST.CDS.2159 | -
Phosphoglycerate Kinase | 3-Phospho-D-glycerate + ATP <-> 3-Phospho-D-glyceroyl phosphate + ADP | cytosol | 2.7.2.3 | ERR2221185.contigs.RAST.CDS.1554 | -
Phosphoglycerate Mutase | D-Glycerate 2-phosphate <-> 3-Phospho-D-glycerate | cytosol | 5.4.2.1, 5.4.2.11, 5.4.2.12 | ERR2221185.contigs.RAST.CDS.1198 | -
Fructose-Bisphosphatase | D-Fructose 1,6-bisphosphate + H2O -> D-Fructose 6-phosphate + phosphate | cytosol | 3.1.3.11 | ERR2221185.contigs.RAST.CDS.2138 | -
Glucose-6-Phosphate Isomerase | D-Glucose 6-phosphate <-> D-Fructose 6-phosphate | cytosol | 5.3.1.9 | ERR2221185.contigs.RAST.CDS.300 | -
phosphoglucomutase | beta D-Glucose 1-phosphate <-> beta-D-glucose 6-phosphate | cytosol | 5.4.2.2 | ERR2221185.contigs.RAST.CDS.2880 | -
Phosphoglucomutase | D-Glucose 1-phosphate <-> D-Glucose 6-phosphate | cytosol | 5.4.2.2, 5.4.2.5, 5.4.2.8 | ERR2221185.contigs.RAST.CDS.2333 | -
Salicin 6 phosphate glucohydrolase | H2O + Salicin 6-phosphate -> 2-(Hydroxymethyl)phenol + beta-D-glucose 6-phosphate | cytosol | 3.2.1.86 | ERR2221185.contigs.RAST.CDS.2605 | -
Arbutin 6-phosphate glucohydrolase | Arbutin 6-phosphate + H2O -> D-Glucose 6-phosphate + Hydroquinone | cytosol | 3.2.1.86 | ERR2221185.contigs.RAST.CDS.2605 | -
Arbutin 6-phosphate glucohydrolase | Arbutin 6-phosphate + H2O -> beta-D-glucose 6-phosphate + Hydroquinone | cytosol | 3.2.1.86 | ERR2221185.contigs.RAST.CDS.2605 | -
alcohol dehydrogenase (ethanol) | Ethanol + NAD+ <-> Acetaldehyde + H+ + NADH | cytosol | 1.1.1.1, 1.1.1.71 | ERR2221185.contigs.RAST.CDS.1015 or ERR2221185.contigs.RAST.CDS.2842 | -
Aldehyde Dehydrogenase (Acetaldehyde, NAD) | Acetaldehyde + H2O + NAD+ -> Acetate + 2 H+ + NADH | cytosol | 1.2.1.3, 1.2.1.5 | ERR2221185.contigs.RAST.CDS.774 or ERR2221185.contigs.RAST.CDS.1502 | -
6-phospho-beta-glucosidase | 6-Phospho-beta-D-glucosyl-(1,4)-D-glucose + H2O -> D-Glucose 6-phosphate + D-glucose | cytosol | 3.2.1.86 | ERR2221185.contigs.RAST.CDS.2605 | -
aldose 1-epimerase (glucose), reversible | beta D-glucose <-> D-glucose | cytosol | 5.1.3.3 | ERR2221185.contigs.RAST.CDS.1438 | -
Hexokinase (D-Glucose:ATP) | ATP + D-glucose -> ADP + D-Glucose 6-phosphate + H+ | cytosol | 2.7.1.1, 2.7.1.2 | ERR2221185.contigs.RAST.CDS.1794 | -
Enolase | D-Glycerate 2-phosphate <-> H2O + Phosphoenolpyruvate | cytosol | 4.2.1.11 | ERR2221185.contigs.RAST.CDS.1649 or ERR2221185.contigs.RAST.CDS.959 | -
Pyruvate Kinase | ADP + H+ + Phosphoenolpyruvate -> ATP + Pyruvate | cytosol | 2.7.1.40 | ERR2221185.contigs.RAST.CDS.1094 or ERR2221185.contigs.RAST.CDS.1436 | -
L-Lactate Dehydrogenase | L-lactate + NAD+ <-> H+ + NADH + Pyruvate | cytosol | 1.1.1.27 | ERR2221185.contigs.RAST.CDS.1347 | -
Pyruvate,phosphate dikinase. | ATP + phosphate + Pyruvate -> AMP + H+ + Phosphoenolpyruvate + Diphosphate | cytosol | 2.7.9.1 | ERR2221185.contigs.RAST.CDS.246 | -
fructose-1-phosphate kinase | ATP + D-Fructose 1-phosphate -> ADP + D-Fructose 1,6-bisphosphate + H+ | cytosol | 2.7.1.56 | unknown gene and ERR2221185.contigs.RAST.CDS.2142 | -
glucose-1-phosphate adenylyltransferase | ATP + D-Glucose 1-phosphate + H+ -> ADP alpha-D-glucoside(2-) + Diphosphate | cytosol | 2.7.7.27 | ERR2221185.contigs.RAST.CDS.2825 and ERR2221185.contigs.RAST.CDS.2826 | -
ATPD-glucose 6-phosphotransferase | ATP + beta D-glucose -> ADP + beta-D-glucose 6-phosphate + H+ | cytosol | 2.7.1.1 | ERR2221185.contigs.RAST.CDS.1794 | -
Phosphofructokinase | ATP + D-Tagatose 6-phosphate -> ADP + H+ + D-Tagatose 1,6-biphosphate | cytosol | 2.7.1.11 | (ERR2221185.contigs.RAST.CDS.2142 and unknown gene) or (ERR2221185.contigs.RAST.CDS.2706 or ERR2221185.contigs.RAST.CDS.2086 or ERR2221185.contigs.RAST.CDS.1320 or ERR2221185.contigs.RAST.CDS.1082 or ERR2221185.contigs.RAST.CDS.1095) | -
D-Glyceraldehyde:NAD+ Oxidoreductase Ec:1.2.1.3 | D-Glyceraldehyde + H2O + NAD+ <-> D-glycerate + 2 H+ + NADH | cytosol | 1.2.1.3 | ERR2221185.contigs.RAST.CDS.1502 or ERR2221185.contigs.RAST.CDS.774 | -

Genes: ERR2221185.contigs.RAST.CDS.2605, ERR2221185.contigs.RAST.CDS.2159, ERR2221185.contigs.RAST.CDS.1015, ERR2221185.contigs.RAST.CDS.2842, ERR2221185.contigs.RAST.CDS.774, ERR2221185.contigs.RAST.CDS.1502, ERR2221185.contigs.RAST.CDS.1649, ERR2221185.contigs.RAST.CDS.959, ERR2221185.contigs.RAST.CDS.2640, ERR2221185.contigs.RAST.CDS.2138, ERR2221185.contigs.RAST.CDS.2142, ERR2221185.contigs.RAST.CDS.300, ERR2221185.contigs.RAST.CDS.1438, ERR2221185.contigs.RAST.CDS.2586, ERR2221185.contigs.RAST.CDS.2825, ERR2221185.contigs.RAST.CDS.2826, ERR2221185.contigs.RAST.CDS.1794, ERR2221185.contigs.RAST.CDS.1347, ERR2221185.contigs.RAST.CDS.1095, ERR2221185.contigs.RAST.CDS.1320, ERR2221185.contigs.RAST.CDS.1082, ERR2221185.contigs.RAST.CDS.2086, ERR2221185.contigs.RAST.CDS.2706, ERR2221185.contigs.RAST.CDS.1554, ERR2221185.contigs.RAST.CDS.1198, ERR2221185.contigs.RAST.CDS.2333, ERR2221185.contigs.RAST.CDS.2880, ERR2221185.contigs.RAST.CDS.246, ERR2221185.contigs.RAST.CDS.1094, ERR2221185.contigs.RAST.CDS.1436, ERR2221185.contigs.RAST.CDS.1555

Subsystem: Glycolysis/gluconeogenesis